Organism: Homo sapiens
Category: Metabolic

Summary:
A triglyceride (TG, triacylglycerol, TAG, or triacylglyceride) is an ester derived from glycerol and three fatty acids. Triglycerides are the main constituents of body fat in humans and other animals, as well as vegetable fat. They are also present in the blood to enable the bidirectional transference of adipose fat and blood glucose from the liver, and are a major component of human skin oils. (Wikipedia) De novo biosynthesis of triglycerides is also known as the phosphatidic acid pathway, and it is mainly associated with the liver and adipose tissue. All membrane-localized enzymes are coloured dark green in the image. First, dihydroxyacetone phosphate (or glycerone phosphate) from glycolysis is used by the cytosolic enzyme glycerol-3-phosphate dehydrogenase [NAD(+)] to synthesize sn-glycerol 3-phosphate. Second, the mitochondrial outer membrane enzyme glycerol-3-phosphate acyltransferase esterifies an acyl-group to the sn-1 position of sn-glycerol 3-phosphate to form 1-acyl-sn-glycerol 3-phosphate (lysophosphatidic acid or LPA). The next three steps are localized to the endoplasmic reticulum membrane. The enzyme 1-acyl-sn-glycerol-3-phosphate acyltransferase converts LPA into phosphatidic acid (1,2-diacyl-sn-glycerol 3-phosphate) by esterifying an acyl-group to the sn-2 position of the glycerol backbone. Next, magnesium-dependent phosphatidate phosphatase catalyzes the conversion of phosphatidic acid into diacylglycerol. Last, the enzyme diacylglycerol O-acyltransferase synthesizes triacylglycerol from diacylglycerol and a fatty acyl-CoA.

Proteins:
Glycerol-3-phosphate acyltransferase 1, mitochondrial (GPAM, Q9HCL2); Glycerol-3-phosphate dehydrogenase [NAD(+)], cytoplasmic (GPD1, P21695); 1-acyl-sn-glycerol-3-phosphate acyltransferase alpha (AGPAT1, Q99943); Diacylglycerol O-acyltransferase 1 (DGAT1, O75907); Phosphatidate phosphatase LPIN1 (LPIN1, Q14693)

Metabolites:
Coenzyme A; DG(i-20:0/i-19:0/0:0); Dihydroxyacetone phosphate; Glycerol 3-phosphate; Hydrogen Ion; Isoeicosanoyl-CoA; Isononadecanoyl-CoA; Isotridecanoyl-CoA; LPA(i-20:0/0:0); NAD; NADH; PA(i-20:0/i-19:0); Phosphate; TG(i-20:0/i-19:0/i-13:0); Water

Reactions:
1. NADH + Dihydroxyacetone phosphate + Hydrogen Ion => NAD + Glycerol 3-phosphate; enzyme: Glycerol-3-phosphate dehydrogenase [NAD(+)], cytoplasmic (GPD1)
2. Isoeicosanoyl-CoA + Glycerol 3-phosphate => Coenzyme A + LPA(i-20:0/0:0); enzyme: Glycerol-3-phosphate acyltransferase 1, mitochondrial (GPAM)
3. LPA(i-20:0/0:0) + Isononadecanoyl-CoA => Coenzyme A + PA(i-20:0/i-19:0); enzyme: 1-acyl-sn-glycerol-3-phosphate acyltransferase alpha (AGPAT1)
4. Water + PA(i-20:0/i-19:0) => DG(i-20:0/i-19:0/0:0) + Phosphate; enzyme: Phosphatidate phosphatase LPIN1 (LPIN1)
5. DG(i-20:0/i-19:0/0:0) + Isotridecanoyl-CoA => Coenzyme A + TG(i-20:0/i-19:0/i-13:0); enzyme: Diacylglycerol O-acyltransferase 1 (DGAT1)

Linked pathways:
Glycolysis via Dihydroxyacetone phosphate

References:
PMID 18238778, PMID 21873652, PMID 16214399, PMID 8944226, PMID 24549054, PMID 7772607, PMID 14702039, PMID 17974005

Pathway: De Novo Triacylglycerol Biosynthesis TG(i-20:0/i-19:0/i-13:0) (SMP0040581, PW041485)